Membrane Lipid Metabolism in Streptomyces coelicolor A3(2)
Subsystem of scoGEM, a genome-scale metabolic model of Streptomyces coelicolor A3(2). It holds 41 reactions and 36 genes.
The model file names no subsystems; reactions are grouped by the subsystem or pathway that their identifiers have in BiGG, VMH, KEGG or MetaCyc, so a group may be only a fragment of its pathway.

1. acetyl-CoA C-acyltransferase (butanoyl-CoA) (r) (ACACT2r), EC 2.3.1.16
   3-Oxohexanoyl-CoA + CoA -> Acetyl-CoA + Butanoyl-CoA  (cytoplasm)
   Genes: 2SCG61.06c or SC1C3.15c or SCO6701 or pcaF

2. acetyl-CoA C-acetyltransferase (ACACT1r), EC 2.3.1.9
   2 Acetyl-CoA <-> Acetoacetyl-CoA + CoA  (cytoplasm)
   Genes: SCE25.20 or SCD35.09 or SC8F4.03 or SC5F2A.14 or SC6A5.37

3. 3-hydroxyacyl-CoA dehydrogenase (acetoacetyl-CoA) (HACD1), EC 1.1.1.35
   Acetoacetyl-CoA + H+ + NADH <-> (S)-3-Hydroxybutanoyl-CoA + NAD+  (cytoplasm)
   Genes: SC5F2A.15 or SCBAC19F3.11

4. 3-hydroxyacyl-CoA dehydratase (3-hydroxybutanoyl-CoA) (ECOAH1), EC 4.2.1.17
   (S)-3-Hydroxybutanoyl-CoA <-> Crotonoyl-CoA + H2O  (cytoplasm)
   Genes: SC5F2A.15 or SCD10.16

5. acyl-CoA dehydrogenase (butanoyl-CoA) (ACOAD1f), EC 1.3.8.7
   Crotonoyl-CoA + FADH2 -> Butanoyl-CoA + FAD  (cytoplasm)
   Genes: SCI30A.11 or SCO2774 or SCO6787

6. acetyl-CoA acyltransferase (hexadecanoyl-CoA) (r) (ACACT8r), EC 2.3.1.16
   3-Oxooctadecanoyl-CoA + CoA <-> Acetyl-CoA + Palmitoyl-CoA (n-C16:0CoA)  (cytoplasm)
   Genes: 2SCG61.06c or SC1C3.15c or SCO6701 or pcaF

7. acetyl-CoA carboxylase (ACCOAC), EC 6.4.1.2
   Acetyl-CoA + ATP + Bicarbonate -> ADP + H+ + Malonyl-CoA + Phosphate  (cytoplasm)
   Genes: (SCC24.16 or (SC1C2.16 and SC1C2.17)) and (SCO2777 or SCO4921 or SCO6271)

8. Malonyl-CoA-ACP transacylase (MCOATA), EC 2.3.1.39
   acyl carrier protein + Malonyl-CoA <-> CoA + Malonyl-[acyl-carrier protein]  (cytoplasm)
   Genes: SCO2387 and (acpP or SCF11.29c or 2SCG18.14c or 2SCG18.19c)

9. beta-ketoacyl-ACP synthase (KAS14), EC 2.3.1.179
   Acetyl-ACP + H+ + Malonyl-[acyl-carrier protein] -> acyl carrier protein + Acetoacetyl-ACP + CO2  (cytoplasm)
   Genes: SCO0548 or SCO2390 or SCO1266 or SCO3248

10. Acetyl-CoA ACP transacylase (ACOATA), EC 2.3.1.180
   acyl carrier protein + Acetyl-CoA <-> Acetyl-ACP + CoA  (cytoplasm)
   Genes: (SCO1271 or SCO2388 or SCO6564) and (acpP or SCF11.29c or 2SCG18.14c or 2SCG18.19c)

11. beta-ketoacyl-ACP synthase (2) (KAS15), EC 2.3.1.180
   Acetyl-CoA + H+ + Malonyl-[acyl-carrier protein] -> Acetoacetyl-ACP + CO2 + CoA  (cytoplasm)
   Genes: (SCO1271 or SCO2388 or SCO6564 or SCO3246 or SCO6826 or SCP1233B) and (acpP or SCF11.29c or 2SCG18.14c or 2SCG18.19c)

12. Malonyl-ACP decarboxylase (MACPD), EC 4.1.1.87
   H+ + Malonyl-[acyl-carrier protein] -> Acetyl-ACP + CO2  (cytoplasm)
   Genes: SCO0548

13. acetyl-CoA C-acyltransferase (hexanoyl-CoA) (r) (ACACT3r), EC 2.3.1.16
   3-Oxooctanoyl-CoA + CoA -> Acetyl-CoA + Hexanoyl-CoA (n-C6:0CoA)  (cytoplasm)
   Genes: 2SCG61.06c or SC1C3.15c or SCO6701 or pcaF

14. acetyl-CoA C-acyltransferase (octanoyl-CoA) (r) (ACACT4r), EC 2.3.1.16
   3-Oxodecanoyl-CoA + CoA -> Acetyl-CoA + Octanoyl-CoA (n-C8:0CoA)  (cytoplasm)
   Genes: 2SCG61.06c or SC1C3.15c or SCO6701 or pcaF

15. acetyl-CoA C-acyltransferase (decanoyl-CoA) (r) (ACACT5r), EC 2.3.1.16
   3-Oxododecanoyl-CoA + CoA -> Acetyl-CoA + Decanoyl-CoA (n-C10:0CoA)  (cytoplasm)
   Genes: 2SCG61.06c or SC1C3.15c or SCO6701 or pcaF

16. acetyl-CoA C-acyltransferase (dodecanoyl-CoA) (r) (ACACT6r), EC 2.3.1.16
   3-Oxotetradecanoyl-CoA + CoA -> Acetyl-CoA + Dodecanoyl-CoA (n-C12:0CoA)  (cytoplasm)
   Genes: 2SCG61.06c or SC1C3.15c or SCO6701 or pcaF

17. acetyl-CoA C-acyltransferase (tetradecanoyl-CoA) (r) (ACACT7r), EC 2.3.1.16
   3-Oxohexadecanoyl-CoA + CoA -> Acetyl-CoA + Tetradecanoyl-CoA (n-C14:0CoA)  (cytoplasm)
   Genes: 2SCG61.06c or SC1C3.15c or SCO6701 or pcaF

18. acyl-CoA dehydrogenase (octadecanoyl-CoA) (ACOAD8f), EC 1.3.99.3
   FAD + Stearoyl-CoA (n-C18:0CoA) <-> FADH2 + trans-Octadec-2-enoyl-CoA  (cytoplasm)
   Genes: SCI30A.11 or SCO2774 or SCO6787

19. 3-cis-2-trans-enoyl-CoA isomerase (CTECOAI8), EC 5.3.3.8
   Octadecenoyl-CoA (n-C18:1CoA) <-> trans-Octadec-2-enoyl-CoA  (cytoplasm)
   Genes: SC5F2A.15

20. 3-hydroxyacyl-CoA dehydratase (3-hydroxyoctadecanoyl-CoA) (ECOAH8), EC 1.2.1.41
   (S)-3-Hydroxyoctadecanoyl-CoA <-> H2O + trans-Octadec-2-enoyl-CoA  (cytoplasm)
   Genes: SC5F2A.15 or SCD10.16

21. 3-cis-2-trans-enoyl-CoA isomerase (CTECOAI6), EC 5.3.3.8
   Tetradecenoyl-CoA (n-C14:1CoA) <-> trans-Tetradec-2-enoyl-CoA  (cytoplasm)
   Genes: SC5F2A.15

22. acyl-CoA dehydrogenase (tetradecanoyl-CoA) (ACOAD6f), EC 1.3.8.7
   FADH2 + trans-Tetradec-2-enoyl-CoA -> FAD + Tetradecanoyl-CoA (n-C14:0CoA)  (cytoplasm)
   Genes: SCI30A.11 or SCO2774 or SCO6787

23. 3-hydroxyacyl-CoA dehydratase (3-hydroxytetradecanoyl-CoA) (ECOAH6), EC 4.2.1.17
   (S)-3-Hydroxytetradecanoyl-CoA <-> H2O + trans-Tetradec-2-enoyl-CoA  (cytoplasm)
   Genes: SC5F2A.15 or SCD10.16

24. 3-cis-2-trans-enoyl-CoA isomerase (CTECOAI7), EC 5.3.3.8
   Hexadecenoyl-CoA (n-C16:1CoA) <-> trans-Hexadec-2-enoyl-CoA  (cytoplasm)
   Genes: SC5F2A.15

25. acyl-CoA dehydrogenase (hexadecanoyl-CoA) (ACOAD7f), EC 1.3.8.7
   FADH2 + trans-Hexadec-2-enoyl-CoA -> FAD + Palmitoyl-CoA (n-C16:0CoA)  (cytoplasm)
   Genes: SCI30A.11 or SCO2774 or SCO6787

26. 3-hydroxyacyl-CoA dehydratase (3-hydroxyhexadecanoyl-CoA) (ECOAH7), EC 4.2.1.17
   (S)-3-Hydroxyhexadecanoyl-CoA <-> H2O + trans-Hexadec-2-enoyl-CoA  (cytoplasm)
   Genes: SC5F2A.15 or SCD10.16

27. 3-hydroxyacyl-CoA dehydrogenase (3-oxohexanoyl-CoA) (HACD2), EC 1.1.1.35
   3-Oxohexanoyl-CoA + H+ + NADH <-> (S)-3-Hydroxyhexanoyl-CoA + NAD+  (cytoplasm)
   Genes: SC5F2A.15 or SCBAC19F3.11

28. 3-hydroxyacyl-CoA dehydratase (3-hydroxyhexanoyl-CoA) (ECOAH2), EC 4.2.1.17
   (S)-3-Hydroxyhexanoyl-CoA <-> H2O + trans-Hex-2-enoyl-CoA  (cytoplasm)
   Genes: SC5F2A.15 or SCD10.16

29. acyl-CoA dehydrogenase (hexanoyl-CoA) (ACOAD2f), EC 1.3.8.7
   FADH2 + trans-Hex-2-enoyl-CoA -> FAD + Hexanoyl-CoA (n-C6:0CoA)  (cytoplasm)
   Genes: SCI30A.11 or SCO2774 or SCO6787

30. 3-hydroxyacyl-CoA dehydrogenase (3-oxooctanoyl-CoA) (HACD3), EC 1.1.1.35
   3-Oxooctanoyl-CoA + H+ + NADH <-> (S)-3-Hydroxyoctanoyl-CoA + NAD+  (cytoplasm)
   Genes: SC5F2A.15 or SCBAC19F3.11

31. 3-hydroxyacyl-CoA dehydratase (3-hydroxyoctanoyl-CoA) (ECOAH3), EC 4.2.1.17
   (S)-3-Hydroxyoctanoyl-CoA <-> H2O + trans-Oct-2-enoyl-CoA  (cytoplasm)
   Genes: SC5F2A.15 or SCD10.16

32. acyl-CoA dehydrogenase (octanoyl-CoA) (ACOAD3f), EC 1.3.8.7
   FADH2 + trans-Oct-2-enoyl-CoA -> FAD + Octanoyl-CoA (n-C8:0CoA)  (cytoplasm)
   Genes: SCI30A.11 or SCO2774 or SCO6787

33. 3-hydroxyacyl-CoA dehydrogenase (3-oxodecanoyl-CoA) (HACD4), EC 1.1.1.35
   3-Oxodecanoyl-CoA + H+ + NADH <-> (S)-3-Hydroxydecanoyl-CoA + NAD+  (cytoplasm)
   Genes: SC5F2A.15 or SCBAC19F3.11

34. 3-hydroxyacyl-CoA dehydratase (3-hydroxydecanoyl-CoA) (ECOAH4), EC 4.2.1.17
   (S)-3-Hydroxydecanoyl-CoA <-> trans-Dec-2-enoyl-CoA + H2O  (cytoplasm)
   Genes: SC5F2A.15 or SCD10.16

35. acyl-CoA dehydrogenase (decanoyl-CoA) (ACOAD4f), EC 1.3.8.7
   trans-Dec-2-enoyl-CoA + FADH2 -> Decanoyl-CoA (n-C10:0CoA) + FAD  (cytoplasm)
   Genes: SCI30A.11 or SCO2774 or SCO6787

36. 3-hydroxyacyl-CoA dehydrogenase (3-oxododecanoyl-CoA) (HACD5), EC 1.1.1.35
   3-Oxododecanoyl-CoA + H+ + NADH <-> (S)-3-Hydroxydodecanoyl-CoA + NAD+  (cytoplasm)
   Genes: SC5F2A.15 or SCBAC19F3.11

37. 3-hydroxyacyl-CoA dehydratase (3-hydroxydodecanoyl-CoA) (ECOAH5), EC 4.2.1.17
   (S)-3-Hydroxydodecanoyl-CoA <-> trans-Dodec-2-enoyl-CoA + H2O  (cytoplasm)
   Genes: SC5F2A.15 or SCD10.16

38. acyl-CoA dehydrogenase (dodecanoyl-CoA) (ACOAD5f), EC 1.3.8.7
   trans-Dodec-2-enoyl-CoA + FADH2 -> Dodecanoyl-CoA (n-C12:0CoA) + FAD  (cytoplasm)
   Genes: SCI30A.11 or SCO2774 or SCO6787

39. 3-hydroxyacyl-CoA dehydrogenase (3-oxotetradecanoyl-CoA) (HACD6), EC 1.1.1.35
   3-Oxotetradecanoyl-CoA + H+ + NADH <-> (S)-3-Hydroxytetradecanoyl-CoA + NAD+  (cytoplasm)
   Genes: SC5F2A.15 or SCBAC19F3.11

40. 3-hydroxyacyl-CoA dehydrogenase (3-oxohexadecanoyl-CoA) (HACD7), EC 1.1.1.35
   3-Oxohexadecanoyl-CoA + H+ + NADH <-> (S)-3-Hydroxyhexadecanoyl-CoA + NAD+  (cytoplasm)
   Genes: SC5F2A.15 or SCBAC19F3.11

41. 3-hydroxyacyl-CoA dehydrogenase (3-oxooctadecanoyl-CoA) (HACD8), EC 1.1.1.35
   3-Oxooctadecanoyl-CoA + H+ + NADH <-> (S)-3-Hydroxyoctadecanoyl-CoA + NAD+  (cytoplasm)
   Genes: SC5F2A.15 or SCBAC19F3.11

Genes: SCE25.20, SCD35.09, SC8F4.03, SC5F2A.14, SC6A5.37, 2SCG61.06c, SC1C3.15c, SCO6701, pcaF, SCC24.16, SC1C2.16, SC1C2.17, SCO2777, SCO4921, SCO6271, SCI30A.11, SCO2774, SCO6787, SCO1271, SCO2388, SCO6564, acpP, SCF11.29c, 2SCG18.14c, 2SCG18.19c, SC5F2A.15, SCD10.16, SCBAC19F3.11, SCO0548, SCO2390, SCO1266, SCO3248, SCO3246, SCO6826, SCP1233B, SCO2387